Tropane, piperidine and pyridine alkaloid biosynthesis in Simkania negevensis (strain ATCC VR-1471 / Z)
Subsystem of Path2Models BMID000000141957, a genome-scale metabolic model of Simkania negevensis (strain ATCC VR-1471 / Z). It holds 2 reactions and 2 genes.
The model assigns no subsystems; reactions are grouped by the KEGG pathway of their KEGG reaction, so a group may be only a fragment of its pathway. Arrows are two-way because the pipeline did not curate directions.

reaction | equation | compartment | EC | gene rule | PMID
MNXR32168_i: L-Phenylalanine:2-oxoglutarate aminotransferase | 2-oxoglutarate + L-phenylalanine <=> keto-phenylpyruvate + L-glutamate | intracellular | 2.6.1.1, 2.6.1.24, 2.6.1.42, 2.6.1.5, 2.6.1.57, 2.6.1.58, 2.6.1.60, 2.6.1.7, 2.6.1.9 | SNE_A00840 or MetaCyc_GHY3_86_MONOMER | -
MNXR8072_i: L-phenylalanine:pyruvate aminotransferase | pyruvate + L-phenylalanine <=> keto-phenylpyruvate + L-alanine zwitterion | intracellular | 2.6.1.58 | SNE_A00840 | -